One subsystem of AGORA2 Streptococcus agalactiae CCUG 49100, a genome-scale metabolic model of Streptococcus agalactiae CCUG 49100, version 2.01: 14 reactions and 17 genes.

- ATP + NAD+ => ADP + H+ + NADP+ in the cytosol. NAD Kinase (EC 2.7.1.23), encoded by SAG0080_RS113255. Rhea 18632; KEGG R00104; MetaNetX MNXR101882.
- dTTP + NAD+ => dTDP + H+ + NADP+ in the cytosol. NAD kinase (dTTP) (EC 2.7.1.23), encoded by SAG0080_RS113255. MetaNetX MNXR94325.
- ATP + H+ + NMN => NAD+ + Diphosphate in the cytosol. nicotinamide-nucleotide adenylyltransferase (EC 2.7.7.1, 2.7.7.18), encoded by SAG0080_RS117830. Rhea 21363; KEGG R00137; MetaNetX MNXR95841.
- ADP + H+ + NMN => ATP + N-Ribosylnicotinamide in the cytosol. NMN phosphatase (EC 3.1.3.2), encoded by SAG0080_RS111245. MetaNetX MNXR4644.
- phosphate + N-Ribosylnicotinamide <=> H+ + Nicotinamide + alpha-D-Ribose 1-phosphate in the cytosol. Purine-Nucleoside Phosphorylase (EC 2.4.2.-, 2.4.2.1), encoded by (SAG0080_RS120825 or SAG0080_RS120835) or SAG0080_RS120825 or (WP_000173387.1 or deoD [WP_000022113.1] or WP_001866071.1). KEGG R02294; MetaNetX MNXR103048.
- H2O + Nicotinamide => Nicotinate + Ammonium in the cytosol. nicotinamidase (EC 3.5.1.19), encoded by SAG0080_RS117770. MetaNetX MNXR83458.
- H+ + Nicotinate + 5-Phospho-alpha-D-ribose 1-diphosphate => Nicotinate D-ribonucleotide + Diphosphate in the cytosol. NAPRTase (EC 2.4.2.11), encoded by SAG0080_RS114690 or QOR44_RS01680 [WP_000276183.1]. MetaNetX MNXR101910.
- ATP + H+ + Nicotinate D-ribonucleotide => Deamino-NAD+ + Diphosphate in the cytosol. Nicotinate-Nucleotide Adenylyltransferase (EC 2.7.7.1, 2.7.7.18), encoded by 1105271.3.664_4.peg. Rhea 22863; KEGG R03005; MetaNetX MNXR101978.
- ATP + Deamino-NAD+ + Ammonium => AMP + H+ + NAD+ + Diphosphate in the cytosol. NAD synthase (nh3) (EC 6.3.1.5, 6.3.5.1), encoded by 1105271.3.1319.peg. Rhea 21191; KEGG R00189; MetaNetX MNXR101897.
- ATP + Deamino-NAD+ + L-glutamine + H2O => AMP + L-glutamate + H+ + NAD+ + Diphosphate in the cytosol. NAD Synthase (Glutamine-Hydrolysing) (EC 6.3.5.1), encoded by WP_001042250.1. Rhea 24387; KEGG R00257; MetaNetX MNXR97678.
- 5,6-Dimethylbenzimidazole + Nicotinate D-ribonucleotide => N1-(5-Phospho-alpha-D-ribosyl)-5,6-dimethylbenzimidazole + H+ + Nicotinate in the cytosol. Nicotinate-nucleotide dimethylbenzimidazole phosphoribosyltransferase (EC 2.4.2.21), no gene assigned. MetaNetX MNXR3837.
- H+ + Nicotinate + alpha-D-Ribose 1-phosphate <=> Nicotinate D-ribonucleoside + phosphate in the cytosol. nucleotide phosphatase (EC 2.4.2.1), encoded by (SAG0080_RS120825 or SAG0080_RS120835) or (WP_001866071.1 or WP_000173387.1 or deoD [WP_000022113.1]). MetaNetX MNXR3856.
- H2O + Nicotinate D-ribonucleotide => Nicotinate D-ribonucleoside + phosphate in the cytosol. Nicotinate D-Ribonucleotide Phosphohydrolase (EC 3.1.3.-, 3.1.3.5), encoded by SAG0080_RS119330. Rhea 30938; KEGG R03346; MetaNetX MNXR102027.
- Hydrogen peroxide + H+ + NADH => 2 H2O + NAD+ in the cytosol. NADH peroxidase, encoded by (SAG0080_RS114595 or SAG0080_RS112825) or (SAG0080_RS112825 or SAG0080_RS114595).

Subsystem: NAD metabolism